Phenylalanine metabolism - Caulobacter sp. FWC26
KEGG pathway cauf00360
Organism: Caulobacter sp. FWC26 (Prokaryotes > Bacteria > Alphaproteobacteria > Caulobacter)
Derived from the reference map by orthology, which does not show that the pathway is active here.
Only part of this genome's gene assignments is listed here.
Class: Metabolism > Amino acid metabolism

Reactions
- trans-Cinnamate => cis-3-(3-Carboxyethenyl)-3,5-cyclohexadiene-1,2-diol. trans-Cinnamate + Oxygen + NADH + H+ <=> cis-3-(3-Carboxyethenyl)-3,5-cyclohexadiene-1,2-diol + NAD+ (R06783, EC 1.14.12.19). Catalysed by 3-phenylpropionate/trans-cinnamate dioxygenase ferredoxin reductase component: CSW63_00610, CSW63_02370.
- trans-3-Hydroxycinnamate => trans-2,3-Dihydroxycinnamate. trans-3-Hydroxycinnamate + Oxygen + NADH + H+ <=> trans-2,3-Dihydroxycinnamate + H2O + NAD+ (R06787, EC 1.14.13.127). Catalysed by 3-(3-hydroxy-phenyl)propionate hydroxylase: CSW63_15140.
- 2-Hydroxy-2,4-pentadienoate => 4-Hydroxy-2-oxopentanoate. 2-Hydroxy-2,4-pentadienoate + H2O <=> 4-Hydroxy-2-oxopentanoate (R02601, EC 4.2.1.80). Catalysed by 2-keto-4-pentenoate hydratase: CSW63_15265.
- 2-(1,2-Epoxy-1,2-dihydrophenyl)acetyl-CoA <=> 2-Oxepin-2(3H)-ylideneacetyl-CoA (R09837, EC 5.3.3.18). Catalysed by 2-(1,2-epoxy-1,2-dihydrophenyl)acetyl-CoA isomerase: CSW63_12300.
- 3-Oxo-5,6-dehydrosuberyl-CoA => 5-Carboxy-2-pentenoyl-CoA. 3-Oxo-5,6-dehydrosuberyl-CoA + CoA <=> 5-Carboxy-2-pentenoyl-CoA + Acetyl-CoA (R09839, EC 2.3.1.223). Catalysed by 2-(1,2-epoxy-1,2-dihydrophenyl)acetyl-CoA isomerase: CSW63_12300.
- (3S)-3-Hydroxyadipyl-CoA => 3-Oxoadipyl-CoA. (3S)-3-Hydroxyadipyl-CoA + NAD+ <=> 3-Oxoadipyl-CoA + NADH + H+ (R06941, EC 1.1.1.157). Catalysed by 3-hydroxybutyryl-CoA dehydrogenase: CSW63_00695, CSW63_19725.
- 3-(3-Hydroxyphenyl)propanoic acid => 3-(2,3-Dihydroxyphenyl)propanoate. 3-(3-Hydroxyphenyl)propanoic acid + Oxygen + NADH + H+ <=> 3-(2,3-Dihydroxyphenyl)propanoate + H2O + NAD+ (R06786, EC 1.14.13.127). Catalysed by 3-(3-hydroxy-phenyl)propionate hydroxylase: CSW63_15140.
- Phenylpropanoate => cis-3-(Carboxy-ethyl)-3,5-cyclo-hexadiene-1,2-diol. Phenylpropanoate + Oxygen + NADH + H+ <=> cis-3-(Carboxy-ethyl)-3,5-cyclo-hexadiene-1,2-diol + NAD+ (R06782, EC 1.14.12.19). Catalysed by 3-phenylpropionate/trans-cinnamate dioxygenase ferredoxin reductase component: CSW63_00610, CSW63_02370.
- Phenylpyruvate <=> L-Phenylalanine. L-Phenylalanine + 2-Oxoglutarate <=> Phenylpyruvate + L-Glutamate (R00694, EC 2.6.1.1, 2.6.1.57, 2.6.1.9). Catalysed by aspartate aminotransferase: CSW63_10555; histidinol-phosphate aminotransferase: CSW63_15995, CSW63_17220; aromatic-amino-acid transaminase: CSW63_08030.
- Phenylpyruvate => 2-Hydroxyphenylacetate. Phenylpyruvate + Oxygen <=> 2-Hydroxyphenylacetate + CO2 (R01372, EC 1.13.11.27). Catalysed by 4-hydroxyphenylpyruvate dioxygenase: hppD (CSW63_08035).
- D-Phenylalanine <=> Phenylpyruvate. D-Phenylalanine + 2-Oxoglutarate <=> Phenylpyruvate + D-Glutamate (R01582, EC 2.6.1.21). Catalysed by D-alanine transaminase: CSW63_12095.
- 2-Phenylacetamide => Phenylacetic acid. 2-Phenylacetamide + H2O <=> Phenylacetic acid + Ammonia (R02540, EC 3.5.1.4). Catalysed by amidase: CSW63_08385, CSW63_14155.
- L-Phenylalanine => 2-Phenylacetamide. L-Phenylalanine + Oxygen <=> 2-Phenylacetamide + CO2 (R00698, EC 1.11.1.21). Catalysed by catalase-peroxidase: katG (CSW63_06230).
- Phenethylamine <=> Phenylacetaldehyde. Phenethylamine + Oxygen + H2O <=> Phenylacetaldehyde + Ammonia + Hydrogen peroxide (R02613, EC 1.4.3.4). Catalysed by monoamine oxidase: CSW63_08080, CSW63_18080.
- L-Phenylalanine => L-Tyrosine. Tetrahydrobiopterin + L-Phenylalanine + Oxygen <=> Dihydrobiopterin + L-Tyrosine + H2O (R01795, EC 1.14.16.1). Catalysed by phenylalanine-4-hydroxylase: CSW63_10955.
